# Efferocytosis - Novosphingobium sp. BL-52-GroH
KEGG pathway novb04148
Organism: Novosphingobium sp. BL-52-GroH (Prokaryotes > Bacteria > Alphaproteobacteria > Novosphingobium)
Genes are placed on KEGG's reference pathway by orthology. The organism may not use every step.
Only part of this genome's gene assignments is listed here.
Class: Cellular Processes > Transport and catabolism

## Genes
* petA (ACFFDA_21060): ubiquinol-cytochrome c reductase iron-sulfur subunit [K00411; EC 7.1.1.8]
